One subsystem of AGORA2 Mycobacterium abscessus subsp bolletii 50594, a genome-scale metabolic model of Mycobacterium abscessus subsp bolletii 50594, version 2.01: 5 reactions and 8 genes.
Reactions are grouped by the subsystem they have in other AGORA2 strains.

- L-3-Cyanoalanine + L-glutamate + proton ⇌ gamma-Glutamyl-beta-cyanoalanine + Water in the cytoplasm. (5-Glutamyl)-peptide:amino-acid 5-glutamyltransferase (EC 2.3.2.2), encoded by MASS_RS13970 or MASS_RS03520. MetaNetX MNXR74185.
- L-3-Cyanoalanine + L-glutamate + 2 proton → gamma-Glutamyl-3-aminopropiononitrile + Carbon dioxide + Water in the cytoplasm. (5-Glutamyl)-peptide:amino-acid 5-glutamyltransferase (EC 2.3.2.2), encoded by MASS_RS13970 or MASS_RS03520. MetaNetX MNXR79647.
- L-cysteinylglycine + Water → L-cysteine + Glycine in the cytoplasm. Alanyl Aminopeptidase (Cys-Gly) (EC 3.4.11.1, 3.4.11.2, 3.4.11.23, 3.4.13.-, 3.4.13.18), encoded by MASS_RS15850 or MASS_RS19275 or MASS_RS10045 or MASS_RS14225 or MASS_RS08685. Rhea 28786; KEGG R00899; MetaNetX MNXR95828.
- L-cysteinylglycine + L-glutamate → Reduced glutathione + Water in the cytoplasm. Gamma-glutamyltransferase (EC 2.3.2.2), encoded by MASS_RS03520 or MASS_RS13970. MetaNetX MNXR31648.
- 2 Reduced glutathione + Hydrogen peroxide → Oxidized glutathione + 2 Water in the cytoplasm. Glutathione Peroxidase (EC 1.11.1.9), encoded by MASS_RS03565. MetaNetX MNXR2828.

Subsystem: Glutathione metabolism